One subsystem of T_maritima_iLJ478 (ankueken/network_reduction_by_balanced_complexes), a genome-scale metabolic model of Thermotoga maritima MSB8: 3 reactions and 1 gene.
The model file names no subsystems; reactions are grouped by the subsystem or pathway that their identifiers have in BiGG, VMH, KEGG or MetaCyc, so a group may be only a fragment of its pathway.

1. Glycine cleavage system, cytosol, EC 1.4.4.2, 1.8.1.4, 2.1.2.10
   CO2 + 5,10-Methylenetetrahydrofolate + NADH + Ammonium -> Glycine + 5,6,7,8-Tetrahydrofolate + NAD+  (cytosol)
   Genes: TM0211

2. Glutamate dehydrogenase (NAD), EC 1.4.1.3, 1.4.1.2, 1.4.1.4
   L-Glutamate + H2O + NAD+ -> 2 H+ + 2-Oxoglutarate + NADH + Ammonia  (cytosol)

3. Glutamate dehydrogenase (NAD), EC 1.4.1.3, 1.4.1.2, 1.4.1.4
   2 H+ + 2-Oxoglutarate + NADH + Ammonia -> L-Glutamate + H2O + NAD+  (cytosol)

Subsystem: Nitrogen metabolism